Transport, Inner Membrane in Thermus thermophilus HB8
Subsystem of KBase model GCF_000091545.1, a genome-scale metabolic model of Thermus thermophilus HB8. It holds 13 reactions and 33 genes.
The model file names no subsystems; reactions are grouped by the subsystem or pathway that their identifiers have in BiGG, VMH, KEGG or MetaCyc, so a group may be only a fragment of its pathway.

1. Cob(1)alamin transport via ABC system (rxn10147_c0), EC 3.6.3.33
   H2O [cytosol] + ATP [cytosol] + Cbl [extracellular space] -> ADP [cytosol] + Phosphate [cytosol] + H+ [cytosol] + Cbl [cytosol]
   Genes: TTH_RS03875 [TTHA0746]

2. ATP phosphohydrolase (glycerol-3-phosphate-importing) (rxn05158_c0), EC 3.6.3.20, 7.6.2.j
   H2O [cytosol] + ATP [cytosol] + Glycerol-3-phosphate [extracellular space] -> ADP [cytosol] + Phosphate [cytosol] + H+ [cytosol] + Glycerol-3-phosphate [cytosol]
   Genes: TTH_RS03015 [TTHA0579] or (TTH_RS09835 [TTHA1936] and TTH_RS09515 [TTHA1877] and TTH_RS01990 [TTHA0379])

3. nonpolar-amino-acid-transporting ATPase (rxn05161_c0), EC 3.6.3.22
   H2O [cytosol] + ATP [cytosol] + L-Leucine [extracellular space] -> ADP [cytosol] + Phosphate [cytosol] + H+ [cytosol] + L-Leucine [cytosol]
   Genes: (TTH_RS06755 [TTHA1335] and TTH_RS02350 [TTHA0452] and TTH_RS03610 [TTHA0694]) or (TTH_RS03065 [TTHA0590] and TTH_RS06735 [TTHA1330]) or (TTH_RS03040 [TTHA0585] and TTH_RS02340 [TTHA0450] and TTH_RS06745 [TTHA1332]) or (TTH_RS02325 [TTHA0447] and TTH_RS03050 [TTHA0587]) or (TTH_RS06740 [TTHA1331] and TTH_RS02335 [TTHA0449] and TTH_RS03060 [TTHA0589]) or TTH_RS02345 [TTHA0451]

4. spermidine transport via ABC system (rxn05175_c0), EC 3.6.3.31
   H2O [cytosol] + ATP [cytosol] + Spermidine [extracellular space] -> ADP [cytosol] + Phosphate [cytosol] + H+ [cytosol] + Spermidine [cytosol]
   Genes: TTH_RS06285 [TTHA1238] and TTH_RS06295 [TTHA1240] and TTH_RS06290 [TTHA1239]

5. putrescine transport via ABC system (rxn05163_c0), EC 3.6.3.31
   H2O [cytosol] + ATP [cytosol] + Putrescine [extracellular space] -> ADP [cytosol] + Phosphate [cytosol] + H+ [cytosol] + Putrescine [cytosol]
   Genes: TTH_RS06285 [TTHA1238] and TTH_RS06295 [TTHA1240] and TTH_RS06290 [TTHA1239]

6. ATP phosphohydrolase (disaccharide-importing) (rxn05608_c0), EC 3.6.3.18
   H2O [cytosol] + ATP [cytosol] + Amylotriose [extracellular space] -> ADP [cytosol] + Phosphate [cytosol] + H+ [cytosol] + Amylotriose [cytosol]
   Genes: TTH_RS09560 [TTHA1886] and TTH_RS01870 [TTHA0355] and TTH_RS04960 [TTHA0976] and TTH_RS10420 [TTHB086] and TTH_RS01865 [TTHA0354] and TTH_RS08350 [TTHA1650] and TTH_RS08360 [TTHA1652] and TTH_RS08355 [TTHA1651]

7. Maltose-ABC transport (rxn05170_c0), EC 3.6.3.18, 3.6.3.19, 3.A.1.1.-
   H2O [cytosol] + ATP [cytosol] + Maltose [extracellular space] -> ADP [cytosol] + Phosphate [cytosol] + H+ [cytosol] + Maltose [cytosol]
   Genes: TTH_RS09560 [TTHA1886] and TTH_RS01870 [TTHA0355] and TTH_RS04960 [TTHA0976] and TTH_RS10420 [TTHB086] and TTH_RS01865 [TTHA0354] and TTH_RS08350 [TTHA1650] and TTH_RS08360 [TTHA1652] and TTH_RS08355 [TTHA1651]

8. maltohexaose transport via ABC system (rxn10174_c0)
   H2O [cytosol] + ATP [cytosol] + Maltohexaose [extracellular space] -> ADP [cytosol] + Phosphate [cytosol] + H+ [cytosol] + Maltohexaose [cytosol]
   Genes: (TTH_RS08355 [TTHA1651] and TTH_RS01870 [TTHA0355]) or (TTH_RS09560 [TTHA1886] and TTH_RS04960 [TTHA0976] and TTH_RS10420 [TTHB086] and TTH_RS01865 [TTHA0354] and TTH_RS08350 [TTHA1650]) or TTH_RS08360 [TTHA1652]

9. nonpolar-amino-acid-transporting ATPase (rxn05179_c0), EC 3.6.3.22
   H2O [cytosol] + ATP [cytosol] + L-Isoleucine [extracellular space] -> ADP [cytosol] + Phosphate [cytosol] + H+ [cytosol] + L-Isoleucine [cytosol]
   Genes: (TTH_RS06755 [TTHA1335] and TTH_RS02350 [TTHA0452] and TTH_RS03610 [TTHA0694]) or (TTH_RS03065 [TTHA0590] and TTH_RS06735 [TTHA1330]) or (TTH_RS03040 [TTHA0585] and TTH_RS02340 [TTHA0450] and TTH_RS06745 [TTHA1332]) or (TTH_RS02325 [TTHA0447] and TTH_RS03050 [TTHA0587]) or (TTH_RS06740 [TTHA1331] and TTH_RS03060 [TTHA0589] and TTH_RS02335 [TTHA0449])

10. nonpolar-amino-acid-transporting ATPase (rxn05168_c0), EC 3.6.3.22
   H2O [cytosol] + ATP [cytosol] + L-Valine [extracellular space] -> ADP [cytosol] + Phosphate [cytosol] + H+ [cytosol] + L-Valine [cytosol]
   Genes: (TTH_RS06755 [TTHA1335] and TTH_RS02350 [TTHA0452] and TTH_RS03610 [TTHA0694]) or (TTH_RS03065 [TTHA0590] and TTH_RS06735 [TTHA1330]) or (TTH_RS03040 [TTHA0585] and TTH_RS02340 [TTHA0450] and TTH_RS06745 [TTHA1332]) or (TTH_RS02325 [TTHA0447] and TTH_RS03050 [TTHA0587]) or (TTH_RS06740 [TTHA1331] and TTH_RS03060 [TTHA0589] and TTH_RS02335 [TTHA0449])

11. thiamine transport via ABC system (rxn05177_c0), EC 7.6.2.p
   H2O [cytosol] + ATP [cytosol] + Thiamin [extracellular space] -> ADP [cytosol] + Phosphate [cytosol] + H+ [cytosol] + Thiamin [cytosol]
   Genes: TTH_RS09175 [TTHA1807] and TTH_RS09180 [TTHA1808] and TTH_RS07210 [TTHA1424]

12. D-glucose transport via PEP:Pyr PTS (rxn05226_c0)
   D-Glucose [extracellular space] + Phosphoenolpyruvate [cytosol] -> Pyruvate [cytosol] + D-glucose-6-phosphate [cytosol]

13. manganese transport in via proton symport (rxn05618_c0), EC 2.A.55.-.-
   Mn2+ [extracellular space] + H+ [extracellular space] -> Mn2+ [cytosol] + H+ [cytosol]

Genes: TTH_RS03875, TTH_RS03015, TTH_RS09835, TTH_RS09515, TTH_RS01990, TTH_RS06755, TTH_RS02350, TTH_RS03610, TTH_RS03065, TTH_RS06735, TTH_RS03040, TTH_RS02340, TTH_RS06745, TTH_RS02325, TTH_RS03050, TTH_RS06740, TTH_RS02335, TTH_RS03060, TTH_RS02345, TTH_RS06285, TTH_RS06295, TTH_RS06290, TTH_RS09560, TTH_RS01870, TTH_RS04960, TTH_RS10420, TTH_RS01865, TTH_RS08350, TTH_RS08360, TTH_RS08355, TTH_RS09175, TTH_RS09180, TTH_RS07210